One subsystem of Lreu_draft_3_refined_3 (Lactobacillus_reuteri_MM41A_GEM), a genome-scale metabolic model of Limosilactobacillus reuteri: 10 reactions and 13 genes.
The model file names no subsystems; reactions are grouped by the subsystem or pathway that their identifiers have in BiGG, VMH, KEGG or MetaCyc, so a group may be only a fragment of its pathway.

1. dihydrofolate reductase
   7,8-Dihydrofolate + Nicotinamide adenine dinucleotide phosphate <-> Folate + H+ + Nicotinamide adenine dinucleotide phosphate - reduced  (cytosol)
   Genes: MBLCLPDI_00858

2. Formate-tetrahydrofolate ligase, EC 6.3.4.3
   ATP + Formate + 5,6,7,8-Tetrahydrofolate -> 10-Formyltetrahydrofolate + ADP + Phosphate  (cytosol)
   Genes: MBLCLPDI_00137

3. Methenyltetrahydrofolate cyclohydrolase, EC 3.5.4.9
   H2O + 5,10-Methenyltetrahydrofolate <-> 10-Formyltetrahydrofolate + H+  (cytosol)
   Genes: MBLCLPDI_01316

4. Glycine Cleavage System, EC 1.4.4.2, 1.8.1.4, 2.1.2.10
   Glycine + Nicotinamide adenine dinucleotide + 5,6,7,8-Tetrahydrofolate -> CO2 + 5,10-Methylenetetrahydrofolate + Nicotinamide adenine dinucleotide - reduced + Ammonium  (cytosol)
   Genes: MBLCLPDI_00716 and b2904_missing and b2903_missing and b2905_missing

5. Methylenetetrahydrofolate dehydrogenase (NADP), EC 1.5.1.5
   5,10-Methylenetetrahydrofolate + Nicotinamide adenine dinucleotide phosphate <-> 5,10-Methenyltetrahydrofolate + Nicotinamide adenine dinucleotide phosphate - reduced  (cytosol)
   Genes: MBLCLPDI_01316

6. Tetrahydrofolate aminomethyltransferase, EC 2.1.2.10
   H2O + 5,10-Methenyltetrahydrofolate -> 5-Formyltetrahydrofolate + H+  (cytosol)
   Genes: MBLCLPDI_00504

7. 5-formyltetrahydrofolate cyclo-ligase, EC 6.3.3.2
   5-Formyltetrahydrofolate + ATP -> ADP + 5,10-Methenyltetrahydrofolate + Phosphate  (cytosol)
   Genes: MBLCLPDI_01298 or MBLCLPDI_01344

8. 2-amino-4-hydroxy-6-hydroxymethyldihydropteridine diphosphokinase
   2 Amino 4 hydroxy 6 hydroxymethyl 7 8 dihydropteridine + ATP -> 2 Amino 4 hydroxy 6 hydroxymethyl 7 8 dihydropteridine diphosphate + AMP + H+  (cytosol)
   Genes: MBLCLPDI_01414 or MBLCLPDI_01415

9. Dihydropteroate synthase, EC 2.5.1.15
   2 Amino 4 hydroxy 6 hydroxymethyl 7 8 dihydropteridine diphosphate + 4-Aminobenzoate -> Dihydropteroate + Diphosphate  (cytosol)
   Genes: MBLCLPDI_01411

10. Unk 49
   2-Amino-4-hydroxy-6-(erythro-1,2,3-trihydroxypropyl)dihydropteridine triphosphate + 2 H2O -> 2-Amino-4-hydroxy-6-(D-erythro-1,2,3-trihydroxypropyl)-7,8-dihydropteridine + H+ + Phosphate + Diphosphate  (cytosol)

Genes: MBLCLPDI_00858, MBLCLPDI_01411, MBLCLPDI_01298, MBLCLPDI_01344, MBLCLPDI_00137, MBLCLPDI_00716, b2904_missing, b2903_missing, b2905_missing, MBLCLPDI_01414, MBLCLPDI_01415, MBLCLPDI_01316, MBLCLPDI_00504

Subsystem: Folate Metabolism